One subsystem of SRR22360819_bin.13 (ParkinsonLab/Chicken_microbiome), a genome-scale metabolic model of an organism or community that the file does not name: 7 reactions and 1 gene.

1. Isocitrate:NADP+ oxidoreductase (decarboxylating), EC 1.1.1.42
   NADP + Isocitrate -> CO2 + NADPH + 2-Oxoglutarate  (cytosol)
   Genes: k141_52209_8913_10106

2. Isocitrate:NADP+ oxidoreductase (decarboxylating), EC 1.1.1.42
   NADP + Isocitrate <-> H+ + NADPH + Oxalosuccinate  (cytosol)
   Genes: k141_52209_8913_10106

3. oxalosuccinate carboxy-lyase (2-oxoglutarate-forming), EC 1.1.1.42
   H+ + Oxalosuccinate -> CO2 + 2-Oxoglutarate  (cytosol)
   Genes: k141_52209_8913_10106

4. Isocitrate:NADP+ oxidoreductase, EC 1.1.1.42
   NADP + D-threo-Isocitric acid <-> H+ + NADPH + Oxalosuccinate  (cytosol)
   Genes: k141_52209_8913_10106

5. Isocitrate:NADP+ oxidoreductase, EC 1.1.1.42
   NADP + D-erythro-Isocitric acid <-> H+ + NADPH + Oxalosuccinate  (cytosol)
   Genes: k141_52209_8913_10106

6. Isocitrate:NADP+ oxidoreductase (decarboxylating), EC 1.1.1.42
   NADP + D-threo-Isocitric acid -> CO2 + NADPH + 2-Oxoglutarate  (cytosol)
   Genes: k141_52209_8913_10106

7. Isocitrate:NADP+ oxidoreductase (decarboxylating), EC 1.1.1.42
   NADP + D-erythro-Isocitric acid -> CO2 + NADPH + 2-Oxoglutarate  (cytosol)
   Genes: k141_52209_8913_10106

Subsystem: reductive TCA cycle I